One subsystem of KBase model GCF_000230695.2, a genome-scale metabolic model of Rhodanobacter denitrificans: 15 reactions and 11 genes.
The model file names no subsystems; reactions are grouped by the subsystem or pathway that their identifiers have in BiGG, VMH, KEGG or MetaCyc, so a group may be only a fragment of its pathway.

reaction | equation | compartment | EC | gene rule | PMID
dimethyallyl diphosphate:NADP+ oxidoreductase | NADPH + H+ + 1-Hydroxy-2-methyl-2-butenyl 4-diphosphate → H2O + NADP + DMAPP | cytosol | 1.17.1.2 | R2APBS1_RS06080 | -
Isopentenyl-diphosphate delta3-delta2-isomerase | Isopentenyldiphosphate ⇌ DMAPP | cytosol | 5.3.3.2 | R2APBS1_RS19165 | -
Dimethylallyl-diphosphate:isopentenyl-diphosphate | Isopentenyldiphosphate + DMAPP → PPi + H+ + Geranyldiphosphate | cytosol | 2.5.1.1 | R2APBS1_RS04985 and R2APBS1_RS03145 | -
Geranyl-diphosphate:isopentenyl-diphosphate geranyltrans-transferase | Isopentenyldiphosphate + Geranyldiphosphate → PPi + H+ + Farnesyldiphosphate | cytosol | 2.5.1.10 | R2APBS1_RS04985 and R2APBS1_RS03145 | -
trans,trans-Farnesyl-diphosphate:isopentenyl-diphosphate farnesyltranstransferase | Isopentenyldiphosphate + Farnesyldiphosphate → PPi + H+ + Geranylgeranyl diphosphate | cytosol | 2.5.1.29 | R2APBS1_RS03145 | -
Undecaprenyl diphosphate synthase | 8 Isopentenyldiphosphate + Farnesyldiphosphate ⇌ 8 PPi + 8 H+ + Bactoprenyl diphosphate | cytosol | 2.5.1.31 | R2APBS1_RS05075 | -
1-Deoxy-D-xylulose-5-phosphate isomeroreductase | NADP + 2-C-methyl-D-erythritol4-phosphate ⇌ NADPH + H+ + 1-deoxy-D-xylulose5-phosphate | cytosol | 1.1.1.267 | R2APBS1_RS05065 | -
1-hydroxy-2-methyl-2-(E)-butenyl 4-diphosphate reductase (dmpp) | NADH + H+ + 1-Hydroxy-2-methyl-2-butenyl 4-diphosphate → H2O + NAD + DMAPP | cytosol | 1.17.1.2 | R2APBS1_RS06080 | -
isopentenyl-diphosphate:NAD+ oxidoreductase | NADH + H+ + 1-Hydroxy-2-methyl-2-butenyl 4-diphosphate → H2O + NAD + Isopentenyldiphosphate | cytosol | 1.17.1.2 | R2APBS1_RS06080 | -
CTP: 2-C-Methyl-D-erythritol 4-phosphate cytidylyltransferase | CTP + 2-C-methyl-D-erythritol4-phosphate ⇌ PPi + 4--cytidine5-diphospho-2-C-methyl-D-erythritol | cytosol | 2.7.7.60 | R2APBS1_RS11175 | -
ATP:4-(Cytidine 5'-diphospho)-2-C-methyl-D-erythritol 2-phosphotransferase | ATP + 4--cytidine5-diphospho-2-C-methyl-D-erythritol ⇌ ADP + H+ + 2-phospho-4--cytidine5-diphospho-2-C-methyl-D-erythritol | cytosol | 2.7.1.148 | R2APBS1_RS04640 | -
2-Phospho-4-(cytidine 5'-diphospho)-2-C-methyl-D-erythritol CMP-lyase (cyclizing) | 2-phospho-4--cytidine5-diphospho-2-C-methyl-D-erythritol ⇌ CMP + 2-C-methyl-D-erythritol2-4-cyclodiphosphate | cytosol | 4.6.1.12 | R2APBS1_RS11170 | -
isopentenyl-diphosphate:NAD(P)+ oxidoreductase | NADPH + H+ + 1-Hydroxy-2-methyl-2-butenyl 4-diphosphate → H2O + NADP + Isopentenyldiphosphate | cytosol | 1.17.1.2 | R2APBS1_RS06080 | -
ATP:(R)-5-phosphomevalonate phosphotransferase | ATP + H+ + 5-phosphomevalonate ⇌ ADP + 5-diphosphomevalonate | cytosol | 2.7.4.2 | R2APBS1_RS19155 | -
ATP:(R)-5-diphosphomevalonate carboxy-lyase (adding ATP; isopentenyl-diphosphate-forming) | ATP + 5-diphosphomevalonate → ADP + Phosphate + CO2 + Isopentenyldiphosphate | cytosol | 4.1.1.33 | R2APBS1_RS19150 | -

Genes: R2APBS1_RS06080, R2APBS1_RS03145, R2APBS1_RS05065, R2APBS1_RS19165, R2APBS1_RS11170, R2APBS1_RS04640, R2APBS1_RS19150, R2APBS1_RS11175, R2APBS1_RS04985, R2APBS1_RS19155, R2APBS1_RS05075

Subsystem: Terpenoid backbone biosynthesis